Valine, leucine and isoleucine degradation in Clostridium baratii str. Sullivan
Subsystem of 1415775.6 (emmamglass/PATHGENN), a genome-scale metabolic model of Clostridium baratii str. Sullivan. It holds 10 reactions and 5 genes.
The model file names no subsystems; reactions are grouped by the subsystem or pathway that their identifiers have in BiGG, VMH, KEGG or MetaCyc, so a group may be only a fragment of its pathway.
Identifiers like cbv:U729_2758 are KEGG genes, often of other species, which seem to stand in for this genome's matching genes.

- L-Valine + 2-Oxoglutarate ⇌ L-Glutamate + 3-Methyl-2-oxobutanoate in the cytosol. Valine Transaminase (EC 2.6.1.42, 2.6.1.6), encoded by cbv:U729_2758.
- L-Isoleucine + 2-Oxoglutarate ⇌ L-Glutamate + 3MOP in the cytosol. Isoleucine Transaminase (EC 2.6.1.42), encoded by cbv:U729_2758.
- L-Leucine + 2-Oxoglutarate ⇌ L-Glutamate + 4MOP in the cytosol. BRANCHED-CHAINAMINOTRANSFERLEU-RXN (EC 2.6.1.42, 2.6.1.6, 2.6.1.67), encoded by cbv:U729_2758.
- TPP + 4MOP + H+ ⇌ 3-Methyl-1-hydroxybutyl-TPP + CO2 in the cytosol. 3-methyl-2-oxobutanoate dehydrogenase, 4-Methyl-2-oxopentanoate transforming (EC 1.2.4.4), encoded by nba:CUN60_05185.
- 3MOP + TPP + H+ ⇌ 2-Methyl-1-hydroxybutyl-TPP + CO2 in the cytosol. 3-methyl-2-oxobutanoate dehydrogenase, 3-Methyl-2-oxopentanoate transforming (EC 1.2.4.4), encoded by nba:CUN60_05185.
- TPP + H+ + 3-Methyl-2-oxobutanoate ⇌ CO2 + 2-Methyl-1-hydroxypropyl-TPP in the cytosol. 3-methyl-2-oxobutanoate dehydrogenase (EC 1.2.4.4), encoded by nba:CUN60_05185.
- 2-Methyl-1-hydroxypropyl-TPP + Lipoamide ⇌ TPP + S-(2-Methylpropionyl)-dihydrolipoamide in the cytosol. 3-methyl-2-oxobutanoate dehydrogenase, 2-Methyl-1-hydroxypropyl-ThPP transforming (EC 1.2.4.4), encoded by nba:CUN60_05185.
- 3-Oxo-2-methylpropanoate + H2O + NAD ⇌ Methylmalonate + NADH + 2 H+ in the cytosol. (S)-Methylmalonate semialdehyde:NAD+ oxidoreductase (EC 1.2.1.3), encoded by cbv:U729_1455.
- Isovaleryl-CoA + FAD ⇌ Dimethylacryloyl-CoA + FADH2 in the cytosol. Isovaleryl-Coa Dehydrogenase (EC 1.3.8.4, 1.3.99.10, 1.3.99.3), encoded by boz:DBV39_08730 or dalk:DSCA_58830.
- (2S)-2-methyl-3-oxopropanoate + NAD + CoA ⇌ NADH + CO2 + Propionyl-CoA in the cytosol. (S)-Methylmalonate semialdehyde:NAD+ oxidoreductase (CoA-propanoylating) (EC 1.2.1.27), no gene assigned.